One subsystem of 1795.26 (emmamglass/ProbioticsAndWomensHealth), a genome-scale metabolic model of Mycolicibacterium neoaurum: 9 reactions and 21 genes.
The model file names no subsystems; reactions are grouped by the subsystem or pathway that their identifiers have in BiGG, VMH, KEGG or MetaCyc, so a group may be only a fragment of its pathway.
The model names genes by KEGG entries, such as xyl:ET495_09035. These are probably homologs, not this organism's own genes.

- Glucose-1-phosphate + TTP ⇌ PPi + dTDPglucose in the cytosol. Dttp:Alpha-D-Glucose-1-Phosphate Thymidylyltransferase (EC 2.7.7.24), encoded by xyl:ET495_09035 or myn:MyAD_04225 or myn:MyAD_06170.
- dTDPglucose → dTDP-4-oxo-6-deoxy-D-glucose + H2O in the cytosol. Dtdp-Glucose 4,6-Dehydratase (EC 4.2.1.46), encoded by myn:MyAD_06865 or hma:rrnAC2178 or mta:Moth_0751 or myn:MyAD_06175.
- dTDP-4-oxo-6-deoxy-D-glucose ⇌ dTDP-4-oxo-L-rhamnose in the cytosol. dTDP-4-dehydro-6-deoxy-D-glucose 3,5-epimerase (EC 5.1.3.13), encoded by myn:MyAD_06860 or mhos:CXR34_13810.
- NADPH + H+ + dTDP-4-oxo-L-rhamnose ⇌ dTDP-rhamnose + NADP in the cytosol. Dtdp-4-Dehydrorhamnose Reductase (EC 1.1.1.133), encoded by myn:MyAD_08255.
- D-Glucose + ATP ⇌ D-glucose-6-phosphate + ADP + H+ in the cytosol. Hexokinase (EC 2.7.1.1, 2.7.1.2), encoded by myn:MyAD_06300 or dca:Desca_2521 or art:Arth_0580 or thep:DYI95_002285.
- 6-O-phosphonato-alpha-D-glucopyranose → Inositol 3-phosphate in the cytosol. 1D-myo-inositol-3-phosphate lyase (isomerizing) (EC 5.5.1.4), encoded by myn:MyAD_02290.
- Inositol 3-phosphate + H2O → Phosphate + L-Inositol in the cytosol. Myo-Inositol-1(Or 4)-Monophosphatase (EC 3.1.3.25), encoded by myn:MyAD_11850 or myn:MyAD_13090 or myn:MyAD_13685.
- NAD + L-Inositol ⇌ 2-Inosose + NADH + H+ in the cytosol. myo-Inositol:NAD+ 2-oxidoreductase (EC 1.1.1.18), encoded by myn:MyAD_18900.
- Streptomycin + ATP ⇌ Streptomycin 6-phosphate + ADP + H+ in the cytosol. ATP:streptomycin 6-phosphotransferase (EC 2.7.1.72), encoded by fre:Franean1_3590 or myn:MyAD_14915.

Subsystem: Streptomycin biosynthesis